One subsystem of SRR22360833_bin.1 (ParkinsonLab/Chicken_microbiome), a genome-scale metabolic model of an organism or community that the file does not name: 14 reactions and 1 gene.

reaction | equation | compartment | EC | gene rule | PMID
Butyryl-[acyl-carrier protein]:malonyl-CoA C-acyltransferase(decarboxylating, oxoacyl- and enoyl-reducing) | H+ + NADH + But-2-enoyl-[acyl-carrier protein] => NAD + Butyryl-ACP | cytosol | 1.3.1.9 | k141_206472_3863_3111 | -
Tetradecanoyl-[acyl-carrier protein]:malonyl-CoA C-acyltransferase(decarboxylating, oxoacyl- and enoyl-reducing) | H+ + NADH + (2E)-Tetradecenoyl-[acp] => NAD + Myristoyl-ACP | cytosol | 1.3.1.9 | k141_206472_3863_3111 | -
Dodecanoyl-[acyl-carrier protein]:malonyl-CoA C-acyltransferase(decarboxylating, oxoacyl- and enoyl-reducing) | H+ + NADH + (2E)-Dodecenoyl-[acp] => NAD + Dodecanoyl-ACP | cytosol | 1.3.1.9 | k141_206472_3863_3111 | -
Octanoyl-[acyl-carrier protein]:malonyl-CoA C-acyltransferase(decarboxylating, oxoacyl- and enoyl-reducing) | H+ + NADH + (2E)-Octenoyl-[acp] => NAD + Octanoyl-ACP | cytosol | 1.3.1.9 | k141_206472_3863_3111 | -
Hexanoyl-[acyl-carrier protein]:malonyl-CoA C-acyltransferase(decarboxylating, oxoacyl- and enoyl-reducing) | H+ + NADH + (2E)-Hexenoyl-[acp] => NAD + Hexanoyl-ACP | cytosol | 1.3.1.9 | k141_206472_3863_3111 | -
Decanoyl-[acyl-carrier protein]:malonyl-CoA C-acyltransferase(decarboxylating, oxoacyl- and enoyl-reducing) | H+ + NADH + (2E)-Decenoyl-[acp] => NAD + Decanoyl-ACP | cytosol | 1.3.1.9 | k141_206472_3863_3111 | -
Hexadecanoyl-[acyl-carrier protein]:malonyl-CoA C-acyltransferase(decarboxylating, oxoacyl- and enoyl-reducing) | H+ + NADH + (2E)-Hexadecenoyl-[acp] => NAD + hexadecanoyl-acp | cytosol | 1.3.1.9 | k141_206472_3863_3111 | -
acyl-[acyl-carrier-protein]:NAD+ oxidoreductase | H+ + NADH + trans-2,3-Dehydroacyl-[acyl-carrier protein] => NAD + Acyl-[acyl-carrier protein] | cytosol | 1.3.1.9 | k141_206472_3863_3111 | -
rxn07579 | H+ + NADH + (2E)-Octadecenoyl-[acp] => NAD + Stearoyl-[acyl-carrier protein] | cytosol | 1.3.1.9 | k141_206472_3863_3111 | -
enoyl-[acyl-carrier-protein] reductase (NADH) (n-C12:1) | H+ + NADH + trans-3-cis-5-dodecenoyl-[acyl-carrier protein] <=> NAD + cis-dodec-5-enoyl-[acyl-carrier protein] | cytosol | 1.3.1.9 | k141_206472_3863_3111 | -
enoyl-[acyl-carrier-protein] reductase (NADH) (n-C14:1) | H+ + NADH + trans-3-cis-7-myristoleoyl-[acyl-carrier protein] <=> NAD + Tetradecenoyl-ACP | cytosol | 1.3.1.9 | k141_206472_3863_3111 | -
trans hexadecenoyl-[acp] reductase | H+ + NADH + (2E)-Hexadecenoyl-[acp] => NAD + Palmitoyl-ACP | cytosol | 1.3.1.9 | k141_206472_3863_3111 | -
enoyl-[acyl-carrier-protein] reductase (NADH) (n-C16:1) | H+ + NADH + trans-3-cis-9-palmitoleoyl-[acyl-carrier protein] <=> NAD + Hexadecenoyl-ACP | cytosol | 1.3.1.9 | k141_206472_3863_3111 | -
enoyl-[acyl-carrier-protein] reductase (NADH) (n-C18:1) | H+ + NADH + trans-3-cis-11-vacceoyl-[acyl-carrier protein] <=> NAD + Octadecenoyl-ACP | cytosol | 1.3.1.9 | k141_206472_3863_3111 | -

Subsystem: 8-amino-7-oxononanoate biosynthesis I